Organism: Mus musculus
Category: Metabolic

Summary:
A triglyceride (TG, triacylglycerol, TAG, or triacylglyceride) is an ester derived from glycerol and three fatty acids. Triglycerides are the main constituents of body fat in humans and other animals, as well as vegetable fat. They are also present in the blood to enable the bidirectional transference of adipose fat and blood glucose from the liver, and are a major component of human skin oils (Wikipedia). De novo biosynthesis of triglycerides is also known as the phosphatidic acid pathway, and it is mainly associated with the liver and adipose tissue. All membrane-localized enzymes are coloured dark green in the image. First, dihydroxyacetone phosphate (or glycerone phosphate) from glycolysis is used by the cytosolic enzyme glycerol-3-phosphate dehydrogenase [NAD(+)] to synthesize sn-glycerol 3-phosphate. Second, the mitochondrial outer membrane enzyme glycerol-3-phosphate acyltransferase esterifies an acyl-group to the sn-1 position of sn-glycerol 3-phosphate to form 1-acyl-sn-glycerol 3-phosphate (lysophosphatidic acid or LPA). The next three steps are localized to the endoplasmic reticulum membrane. The enzyme 1-acyl-sn-glycerol-3-phosphate acyltransferase converts LPA into phosphatidic acid (1,2-diacyl-sn-glycerol 3-phosphate) by esterifying an acyl-group to the sn-2 position of the glycerol backbone. Next, magnesium-dependent phosphatidate phosphatase catalyzes the conversion of phosphatidic acid into diacylglycerol. Last, the enzyme diacylglycerol O-acyltransferase synthesizes triacylglycerol from diacylglycerol and a fatty acyl-CoA.

Reactions:
1. NADH + Dihydroxyacetone phosphate + Hydrogen Ion => NAD + Glycerol 3-phosphate; catalysed by Glycerol-3-phosphate dehydrogenase [NAD(+)], cytoplasmic (Gpd1)
2. Glycerol 3-phosphate + cis-Vaccenoyl-CoA => Coenzyme A + LPA(18:1(11Z)/0:0); catalysed by Glycerol-3-phosphate acyltransferase 1, mitochondrial (Gpam)
3. Transport: LPA(18:1(11Z)/0:0) [Mitochondrial Outer Membrane] => LPA(18:1(11Z)/0:0) [Endoplasmic Reticulum Membrane]
4. LPA(18:1(11Z)/0:0) + Erucoyl-CoA => Coenzyme A + PA(18:1(11Z)/22:1(13Z)); catalysed by 1-acyl-sn-glycerol-3-phosphate acyltransferase beta (Agpat2)
5. Water + PA(18:1(11Z)/22:1(13Z)) => DG(18:1(11Z)/22:1(13Z)/0:0) + Phosphate; catalysed by Phosphatidate phosphatase LPIN1 (Lpin1)
6. Osbondoyl-CoA + DG(18:1(11Z)/22:1(13Z)/0:0) => Coenzyme A + TG(18:1(11Z)/22:1(13Z)/22:5(4Z,7Z,10Z,13Z,16Z)); catalysed by Diacylglycerol O-acyltransferase 1 (Dgat1)

Linked pathways:
Glycolysis via Dihydroxyacetone phosphate

Proteins:
Diacylglycerol O-acyltransferase 1 (Dgat1, Q9Z2A7); Glycerol-3-phosphate acyltransferase 1, mitochondrial (Gpam, Q61586); Phosphatidate phosphatase LPIN1 (Lpin1, Q91ZP3); 1-acyl-sn-glycerol-3-phosphate acyltransferase beta (Agpat2, Q8K3K7); Glycerol-3-phosphate dehydrogenase [NAD(+)], cytoplasmic (Gpd1, P13707)

Metabolites:
Coenzyme A; DG(18:1(11Z)/22:1(13Z)/0:0); Dihydroxyacetone phosphate; Erucoyl-CoA; Glycerol 3-phosphate; Hydrogen Ion; LPA(18:1(11Z)/0:0); NAD; NADH; Osbondoyl-CoA; PA(18:1(11Z)/22:1(13Z)); Phosphate; TG(18:1(11Z)/22:1(13Z)/22:5(4Z,7Z,10Z,13Z,16Z)); Water; cis-Vaccenoyl-CoA

Pathway: De Novo Triacylglycerol Biosynthesis TG(18:1(11Z)/22:1(13Z)/22:5(4Z,7Z,10Z,13Z,16Z)) (SMP0066340, PW067350)